AGORA2 Helicobacter pylori NQ4161: Vitamin B2 metabolism
Organism: Helicobacter pylori NQ4161
11 reactions and 11 genes.
Reactions are grouped by the subsystem they have in other AGORA2 strains.

- D-ribulose 5-phosphate(2-) => 3,4-dihydroxy-2-butanone 4-phosphate + Formate + H+ in the cytoplasm. 3,4-Dihydroxy-2-butanone-4-phosphate synthase (EC 4.1.99.12), encoded by 992030.3.553_6.peg.
- 4-(1-D-Ribitylamino)-5-aminouracil + 3,4-dihydroxy-2-butanone 4-phosphate => 6,7-Dimethyl-8-(1-D-ribityl)lumazine + 2 H2O + phosphate in the cytoplasm. riboflavin synthase (EC 2.5.1.9), encoded by 992030.3.1221_8.peg.
- 2 6,7-Dimethyl-8-(1-D-ribityl)lumazine => 4-(1-D-Ribitylamino)-5-aminouracil + Riboflavin in the cytoplasm. riboflavin synthase (EC 2.5.1.9), encoded by 992030.3.1203_10.peg.
- ATP + Riboflavin => ADP + FMN + H+ in the cytoplasm. Riboflavin Kinase (EC 2.7.1.26), encoded by 992030.3."824_17_19.peg or 992030.3.825_17_19".peg.
- ATP + FMN + H+ => FAD + Diphosphate in the cytoplasm. FMN Adenylyltransferase (EC 2.7.7.2), encoded by 992030.3."824_17_19.peg or 992030.3.825_17_19".peg.
- 2,5-Diamino-6-(ribosylamino)-4-(3H)-pyrimidinone 5-phosphate + H2O + H+ => 5-Amino-6-(5-phosphoribosylamino)uracil + Ammonium in the cytoplasm. diaminohydroxyphosphoribosylaminopryrimidine deaminase (25drapp) (EC 3.5.4.26), encoded by 992030.3.1660_2_5.peg.
- 5-Amino-6-(5-phosphoribosylamino)uracil + H+ + NADPH => 5-Amino-6-(5-phosphoribitylamino)uracil + NADP+ in the cytoplasm. 5-amino-6-(5-phosphoribosylamino)uracil reductase (EC 1.1.1.193), encoded by 992030.3.1660_2_5.peg.
- 4 Fe2+ + 4 H+ + O2 => 4 Fe3+ + 2 H2O in the cytoplasm. Ferroxidase (EC 1.16.3.1), encoded by AYS35_RS01490.
- GTP + 3 H2O => 2,5-Diamino-6-hydroxy-4-(5-phosphoribosylamino)-pyrimidine + Formate + 2 H+ + Diphosphate in the cytoplasm. GTP cyclohydrolase II (EC 3.5.4.25), encoded by 992030.3."550.peg or 992030.3.553_6".peg.
- 2,5-Diamino-6-hydroxy-4-(5-phosphoribosylamino)-pyrimidine + H2O + H+ => 5-Amino-6-(5-phosphoribosylamino)uracil + Ammonium in the cytoplasm. diaminohydroxyphosphoribosylaminopyrimidine deaminase (EC 3.5.4.26), encoded by AYS35_RS07860 and AYS35_RS07860.
- ATP + GTP => AMP + Guanosine 3-diphosphate 5-triphosphate + H+ in the cytoplasm. GTP diphosphokinase (EC 2.7.6.5), encoded by AYS35_RS02485.